dTDP-rhamnose synthesis in Shewanella frigidimarina NCIMB 400
Subsystem of Shewanella_frigidimarina_NCIMB_400_SEED_model (yw595/SEED), a genome-scale metabolic model of Shewanella frigidimarina NCIMB 400. It holds 4 reactions and 9 genes.

- Glucose-1-phosphate + TTP ⇌ PPi + dTDPglucose in the cytosol. dTTP:alpha-D-glucose-1-phosphate thymidylyltransferase (EC 2.7.7.33), encoded by (peg.2645) or (peg.2716).
- dTDPglucose → H2O + dTDP-4-oxo-6-deoxy-D-glucose in the cytosol. dTDPglucose 4,6-hydro-lyase (EC 4.2.1.46), encoded by (peg.1324) or (peg.2647) or (peg.2717).
- dTDP-4-oxo-6-deoxy-D-glucose ⇌ dTDP-4-oxo-L-rhamnose in the cytosol. dTDP-4-dehydro-6-deoxy-D-glucose 3,5-epimerase (EC 5.1.3.13), encoded by (peg.2646) or (peg.2714).
- NADP + dTDP-rhamnose ⇌ NADPH + H+ + dTDP-4-oxo-L-rhamnose in the cytosol. dTDP-6-deoxy-L-mannose:NADP+ 4-oxidoreductase (EC 1.1.1.133), encoded by (peg.2648) or (peg.2715).